Pathway: Biosynthesis of secondary metabolites - Candidatus Arthromitus sp. SFB-mouse-NL
KEGG pathway aso01110
Organism: Candidatus Arthromitus sp. SFB-mouse-NL (Prokaryotes > Bacteria > Clostridia > Neoarthromitus)
Genes are placed on KEGG's reference pathway by orthology. The organism may not use every step.
Class: Pathway map

[Shikimate pathway, phosphoenolpyruvate + erythrose-4P => chorismate (module M00022, complete in this genome)]
(1) Phosphoenolpyruvate + D-Erythrose 4-phosphate <=> 2-Dehydro-3-deoxy-D-arabino-heptonate 7-phosphate. Phosphoenolpyruvate + D-Erythrose 4-phosphate + H2O <=> 2-Dehydro-3-deoxy-D-arabino-heptonate 7-phosphate + Orthophosphate (R01826, EC 2.5.1.54). Catalysed by 3-deoxy-7-phosphoheptulonate synthase: SFBmNL_01271.
(2) 2-Dehydro-3-deoxy-D-arabino-heptonate 7-phosphate <=> 3-Dehydroquinate. 2-Dehydro-3-deoxy-D-arabino-heptonate 7-phosphate <=> 3-Dehydroquinate + Orthophosphate (R03083, EC 4.2.3.4). Catalysed by 3-dehydroquinate synthase: aroB (SFBmNL_01268).
(3) 3-Dehydroquinate <=> 3-Dehydroshikimate. 3-Dehydroquinate <=> 3-Dehydroshikimate + H2O (R03084, EC 4.2.1.10). Catalysed by 3-dehydroquinate dehydratase II: aroQ (SFBmNL_00211).
(4) 3-Dehydroshikimate <=> Shikimate. Shikimate + NADP+ <=> 3-Dehydroshikimate + NADPH + H+ (R02413, EC 1.1.1.25). Catalysed by shikimate dehydrogenase: aroE (SFBmNL_00210).
(5) Shikimate <=> Shikimate 3-phosphate. ATP + Shikimate <=> ADP + Shikimate 3-phosphate (R02412, EC 2.7.1.71). Catalysed by shikimate kinase: SFBmNL_00212.
(6) Shikimate 3-phosphate <=> 5-O-(1-Carboxyvinyl)-3-phosphoshikimate. Phosphoenolpyruvate + Shikimate 3-phosphate <=> Orthophosphate + 5-O-(1-Carboxyvinyl)-3-phosphoshikimate (R03460, EC 2.5.1.19). Catalysed by 3-phosphoshikimate 1-carboxyvinyltransferase: SFBmNL_01270.
(7) 5-O-(1-Carboxyvinyl)-3-phosphoshikimate <=> Chorismate. 5-O-(1-Carboxyvinyl)-3-phosphoshikimate <=> Chorismate + Orthophosphate (R01714, EC 4.2.3.5). Catalysed by chorismate synthase: aroC (SFBmNL_01269).

[Lysine biosynthesis, DAP aminotransferase pathway, aspartate => lysine (module M00527, partly present)]
(1) L-Aspartate <=> 4-Phospho-L-aspartate. ATP + L-Aspartate <=> ADP + 4-Phospho-L-aspartate (R00480, EC 2.7.2.4). Catalysed by aspartate kinase: lysC (SFBmNL_00162), SFBmNL_00786.
(2) 4-Phospho-L-aspartate <=> L-Aspartate 4-semialdehyde. L-Aspartate 4-semialdehyde + Orthophosphate + NADP+ <=> 4-Phospho-L-aspartate + NADPH + H+ (R02291, EC 1.2.1.11). Catalysed by aspartate-semialdehyde dehydrogenase: asd (SFBmNL_00527).
(3) L-Aspartate 4-semialdehyde <=> (2S,4S)-4-Hydroxy-2,3,4,5-tetrahydrodipicolinate. L-Aspartate 4-semialdehyde + Pyruvate <=> (2S,4S)-4-Hydroxy-2,3,4,5-tetrahydrodipicolinate + H2O (R10147, EC 4.3.3.7). Catalysed by 4-hydroxy-tetrahydrodipicolinate synthase: dapA (SFBmNL_00526).
(4) (2S,4S)-4-Hydroxy-2,3,4,5-tetrahydrodipicolinate <=> 2,3,4,5-Tetrahydrodipicolinate. 2,3,4,5-Tetrahydrodipicolinate + NAD+ + H2O <=> (2S,4S)-4-Hydroxy-2,3,4,5-tetrahydrodipicolinate + NADH + H+ (R04198, EC 1.17.1.8). Catalysed by 4-hydroxy-tetrahydrodipicolinate reductase: dapB (SFBmNL_00525). Alternatively: 2,3,4,5-Tetrahydrodipicolinate + NADP+ + H2O <=> (2S,4S)-4-Hydroxy-2,3,4,5-tetrahydrodipicolinate + NADPH + H+ (R04199, EC 1.17.1.8). Catalysed by 4-hydroxy-tetrahydrodipicolinate reductase: dapB.
(5) 2,3,4,5-Tetrahydrodipicolinate <=> LL-2,6-Diaminoheptanedioate. Reaction R07613. No gene is listed for this step.
(6) LL-2,6-Diaminoheptanedioate <=> meso-2,6-Diaminoheptanedioate (R02735, EC 5.1.1.7). Catalysed by diaminopimelate epimerase: dapF (SFBmNL_00232).
(7) meso-2,6-Diaminoheptanedioate <=> L-Lysine. meso-2,6-Diaminoheptanedioate <=> L-Lysine + CO2 (R00451, EC 4.1.1.20). Catalysed by diaminopimelate decarboxylase: lisA (SFBmNL_00163).

[C5 isoprenoid biosynthesis, non-mevalonate pathway (module M00096, partly present)]
(1) D-Glyceraldehyde 3-phosphate + Pyruvate <=> 1-Deoxy-D-xylulose 5-phosphate. Pyruvate + D-Glyceraldehyde 3-phosphate <=> 1-Deoxy-D-xylulose 5-phosphate + CO2 (R05636, EC 2.2.1.7). Catalysed by 1-deoxy-D-xylulose-5-phosphate synthase: SFBmNL_00531.
(2) 1-Deoxy-D-xylulose 5-phosphate <=> 2-C-Methyl-D-erythritol 4-phosphate. 2-C-Methyl-D-erythritol 4-phosphate + NADP+ <=> 1-Deoxy-D-xylulose 5-phosphate + NADPH + H+ (R05688, EC 1.1.1.267). Catalysed by 1-deoxy-D-xylulose-5-phosphate reductoisomerase: SFBmNL_00530.
(3) 2-C-Methyl-D-erythritol 4-phosphate <=> 4-(Cytidine 5'-diphospho)-2-C-methyl-D-erythritol. 2-C-Methyl-D-erythritol 4-phosphate + CTP <=> 4-(Cytidine 5'-diphospho)-2-C-methyl-D-erythritol + Diphosphate (R05633, EC 2.7.7.60). Catalysed by 2-C-methyl-D-erythritol 4-phosphate cytidylyltransferase: ispD (SFBmNL_01489).
(4) 4-(Cytidine 5'-diphospho)-2-C-methyl-D-erythritol <=> 2-Phospho-4-(cytidine 5'-diphospho)-2-C-methyl-D-erythritol. 4-(Cytidine 5'-diphospho)-2-C-methyl-D-erythritol + ATP <=> 2-Phospho-4-(cytidine 5'-diphospho)-2-C-methyl-D-erythritol + ADP (R05634, EC 2.7.1.148). Catalysed by 4-diphosphocytidyl-2-C-methyl-D-erythritol kinase: ipk (SFBmNL_01364).
(5) 2-Phospho-4-(cytidine 5'-diphospho)-2-C-methyl-D-erythritol <=> 2-C-Methyl-D-erythritol 2,4-cyclodiphosphate. 2-Phospho-4-(cytidine 5'-diphospho)-2-C-methyl-D-erythritol <=> 2-C-Methyl-D-erythritol 2,4-cyclodiphosphate + CMP (R05637, EC 4.6.1.12). Catalysed by 2-C-methyl-D-erythritol 2,4-cyclodiphosphate synthase: ispF (SFBmNL_00166).
(6) 2-C-Methyl-D-erythritol 2,4-cyclodiphosphate <=> 1-Hydroxy-2-methyl-2-butenyl 4-diphosphate. 2-C-Methyl-D-erythritol 2,4-cyclodiphosphate + 2 Reduced ferredoxin <=> 1-Hydroxy-2-methyl-2-butenyl 4-diphosphate + H2O + 2 Oxidized ferredoxin (R08689, EC 1.17.7.1). Catalysed by (E)-4-hydroxy-3-methylbut-2-enyl-diphosphate synthase: ispG (SFBmNL_00773). Alternatively: 1-Hydroxy-2-methyl-2-butenyl 4-diphosphate + H2O + Oxidized flavodoxin <=> 2-C-Methyl-D-erythritol 2,4-cyclodiphosphate + Reduced flavodoxin (R10859, EC 1.17.7.3). Catalysed by (E)-4-hydroxy-3-methylbut-2-enyl-diphosphate synthase: ispG.
(7) 1-Hydroxy-2-methyl-2-butenyl 4-diphosphate <=> Isopentenyl diphosphate. Reaction R05884. No gene is listed for this step.
(8) Isopentenyl diphosphate <=> Dimethylallyl diphosphate. Reaction R01123. No gene is listed for this step.

[C10-C20 isoprenoid biosynthesis, bacteria (module M00364, partly present)]
(1) Dimethylallyl diphosphate + Isopentenyl diphosphate <=> Geranyl diphosphate. Dimethylallyl diphosphate + Isopentenyl diphosphate <=> Diphosphate + Geranyl diphosphate (R01658, EC 2.5.1.1). Catalysed by geranylgeranyl diphosphate synthase, type II: SFBmNL_00695.
(2) Geranyl diphosphate + Isopentenyl diphosphate <=> trans,trans-Farnesyl diphosphate. Geranyl diphosphate + Isopentenyl diphosphate <=> Diphosphate + trans,trans-Farnesyl diphosphate (R02003, EC 2.5.1.10). Catalysed by geranylgeranyl diphosphate synthase, type II: SFBmNL_00695.
(3) trans,trans-Farnesyl diphosphate + Isopentenyl diphosphate <=> Geranylgeranyl diphosphate. trans,trans-Farnesyl diphosphate + Isopentenyl diphosphate <=> Diphosphate + Geranylgeranyl diphosphate (R02061, EC 2.5.1.29). Catalysed by geranylgeranyl diphosphate synthase, type II: SFBmNL_00695.

[Further reactions]
- 3-Methyl-2-oxobutanoic acid <=> L-Valine. L-Valine + 2-Oxoglutarate <=> 3-Methyl-2-oxobutanoic acid + L-Glutamate (R01214, EC 2.6.1.42). Catalysed by branched-chain amino acid aminotransferase: ilvE1 (SFBmNL_00584), ilvE2 (SFBmNL_00601).
- (S)-3-Methyl-2-oxopentanoic acid <=> L-Isoleucine. L-Isoleucine + 2-Oxoglutarate <=> (S)-3-Methyl-2-oxopentanoic acid + L-Glutamate (R02199, EC 2.6.1.42). Catalysed by branched-chain amino acid aminotransferase: ilvE1, ilvE2.
- L-Glutamate <=> L-Glutamyl-tRNA(Glu). tRNA(Glu) + L-Glutamate + ATP <=> L-Glutamyl-tRNA(Glu) + Diphosphate + AMP (R05578, EC 6.1.1.17). Catalysed by glutamyl-tRNA synthetase: gluS (SFBmNL_01280).
- Hydrogen peroxide <=> Oxygen. 2 Hydrogen peroxide <=> Oxygen + 2 H2O (R00009, EC 1.11.1.6). Catalysed by catalase: katA (SFBmNL_01237).
- Glycine <=> L-Serine. 5,10-Methylenetetrahydrofolate + Glycine + H2O <=> Tetrahydrofolate + L-Serine (R00945, EC 2.1.2.1). Catalysed by glycine hydroxymethyltransferase: glyA (SFBmNL_00926).
- Hydroxypyruvate <=> D-Glycerate. D-Glycerate + NAD+ <=> Hydroxypyruvate + NADH + H+ (R01388, EC 1.1.1.29). Catalysed by glycerate dehydrogenase: SFBmNL_01115.
- Riboflavin <=> FMN. ATP + Riboflavin <=> ADP + FMN (R00549, EC 2.7.1.26). Catalysed by riboflavin kinase / FMN adenylyltransferase: ribF (SFBmNL_00782).
- FMN <=> FAD. ATP + FMN <=> Diphosphate + FAD (R00161, EC 2.7.7.2). Catalysed by riboflavin kinase / FMN adenylyltransferase: ribF.
- D-Fructose 6-phosphate <=> D-Mannose 6-phosphate. D-Mannose 6-phosphate <=> D-Fructose 6-phosphate (R00772, EC 5.3.1.8). Catalysed by mannose-6-phosphate isomerase: manA (SFBmNL_00282).
- D-Mannose 1-phosphate <=> GDP-mannose. GTP + D-Mannose 1-phosphate <=> Diphosphate + GDP-mannose (R00885, EC 2.7.7.13). Catalysed by mannose-1-phosphate guanylyltransferase: SFBmNL_00069, manC (SFBmNL_00348).
- Anthraniloyl-CoA <=> 2-Methylquinolin-4-ol. Anthraniloyl-CoA + 2 Malonyl-CoA <=> 2-Methylquinolin-4-ol + 3 CO2 + 3 CoA (R12049, EC 2.3.1.-). Catalysed by acyl carrier protein: acpP (SFBmNL_00670).
- L-Methionine <=> S-Adenosyl-L-methionine. Orthophosphate + Diphosphate + S-Adenosyl-L-methionine <=> ATP + L-Methionine + H2O (R00177, EC 2.5.1.6). Catalysed by S-adenosylmethionine synthetase: metK (SFBmNL_01339).
- Ammonia <=> L-Glutamine. ATP + L-Glutamate + Ammonia <=> ADP + Orthophosphate + L-Glutamine (R00253, EC 6.3.1.2). Catalysed by glutamine synthetase: SFBmNL_01613.
- dTDP-glucose <=> dTDP-4-oxo-6-deoxy-D-glucose. dTDP-glucose <=> dTDP-4-oxo-6-deoxy-D-glucose + H2O (R06513, EC 4.2.1.46). Catalysed by dTDP-glucose 4,6-dehydratase: rfbB (SFBmNL_01313).
- Phenylpyruvate <=> L-Phenylalanine. L-Phenylalanine + 2-Oxoglutarate <=> Phenylpyruvate + L-Glutamate (R00694, EC 2.6.1.1). Catalysed by aspartate aminotransferase: aspB (SFBmNL_00854).
- trans,trans-Farnesyl diphosphate <=> di-trans,poly-cis-Undecaprenyl diphosphate. trans,trans-Farnesyl diphosphate + 8 Isopentenyl diphosphate <=> di-trans,poly-cis-Undecaprenyl diphosphate + 8 Diphosphate (R06447, EC 2.5.1.31). Catalysed by undecaprenyl diphosphate synthase: uppS (SFBmNL_00770).
- Acyl-carrier protein + Malonyl-CoA <=> Malonyl-[acyl-carrier protein]. Malonyl-CoA + Acyl-carrier protein <=> CoA + Malonyl-[acyl-carrier protein] (R01626, EC 2.3.1.39). Catalysed by [acyl-carrier-protein] S-malonyltransferase: SFBmNL_00924.
- Acetyl-CoA <=> Malonyl-CoA. ATP + Acetyl-CoA + HCO3- <=> ADP + Orthophosphate + Malonyl-CoA (R00742, EC 6.4.1.2). Catalysed by acetyl-CoA carboxylase, biotin carboxylase subunit: accC (SFBmNL_00919); acetyl-CoA carboxylase carboxyl transferase subunit alpha: accA (SFBmNL_00917); acetyl-CoA carboxylase carboxyl transferase subunit beta: accD (SFBmNL_00918); acetyl-CoA carboxylase biotin carboxyl carrier protein: accB (SFBmNL_00921).
- Acetaldehyde <=> Acetate. Acetaldehyde + NAD+ + H2O <=> Acetate + NADH + H+ (R00710, EC 1.2.1.3). Catalysed by aldehyde dehydrogenase (NAD+): SFBmNL_00237.
- Malonyl-CoA <=> Dodecanoyl-[acyl-carrier protein]. Malonyl-CoA + Acetyl-CoA <=> Dodecanoyl-[acyl-carrier protein] (R11671). Catalysed by 3-oxoacyl-[acyl-carrier protein] reductase: fabG1 (SFBmNL_00233), fabG2 (SFBmNL_00923); enoyl-[acyl-carrier protein] reductase I: fabI (SFBmNL_01370); [acyl-carrier-protein] S-malonyltransferase: SFBmNL_00924.
- L-Aspartate <=> Oxaloacetate. L-Aspartate + 2-Oxoglutarate <=> Oxaloacetate + L-Glutamate (R00355, EC 2.6.1.1). Catalysed by aspartate aminotransferase: aspB.
- Pyruvate <=> Phosphoenolpyruvate. ATP + Pyruvate <=> ADP + Phosphoenolpyruvate (R00200, EC 2.7.1.40). Catalysed by pyruvate kinase: pyk (SFBmNL_00100).
- Pyruvate <=> Acetyl-CoA. 2 Reduced ferredoxin + Acetyl-CoA + CO2 + 2 H+ <=> 2 Oxidized ferredoxin + Pyruvate + CoA (R01196, EC 1.2.7.1, 1.2.7.11). Catalysed by 2-oxoglutarate/2-oxoacid ferredoxin oxidoreductase subunit alpha: SFBmNL_01422; 2-oxoglutarate/2-oxoacid ferredoxin oxidoreductase subunit beta: SFBmNL_01421; pyruvate-ferredoxin/flavodoxin oxidoreductase: nifJ (SFBmNL_00595).
- L-Tyrosine <=> 3-(4-Hydroxyphenyl)pyruvate. L-Tyrosine + 2-Oxoglutarate <=> 3-(4-Hydroxyphenyl)pyruvate + L-Glutamate (R00734, EC 2.6.1.1). Catalysed by aspartate aminotransferase: aspB.
- Dimethylallyl diphosphate <=> tRNA containing 6-isopentenyladenosine. Dimethylallyl diphosphate + tRNA adenine <=> Diphosphate + tRNA containing 6-isopentenyladenosine (R01122, EC 2.5.1.75). Catalysed by tRNA dimethylallyltransferase: miaA (SFBmNL_00800).
- 2-Oxoglutarate <=> Succinyl-CoA. 2 Reduced ferredoxin + Succinyl-CoA + CO2 + 2 H+ <=> 2 Oxidized ferredoxin + 2-Oxoglutarate + CoA (R01197, EC 1.2.7.11, 1.2.7.3). Catalysed by 2-oxoglutarate/2-oxoacid ferredoxin oxidoreductase subunit alpha: SFBmNL_01422; 2-oxoglutarate/2-oxoacid ferredoxin oxidoreductase subunit beta: SFBmNL_01421; 2-oxoglutarate ferredoxin oxidoreductase subunit delta: SFBmNL_01423; 2-oxoglutarate ferredoxin oxidoreductase subunit gamma: SFBmNL_01420.
- Heme <=> Biliverdin-IX-delta. Heme + 3 Reduced acceptor + 3 Oxygen <=> Biliverdin-IX-delta + CO + Fe2+ + 3 Acceptor + 3 H2O (R11816, EC 1.14.99.58). Catalysed by heme oxygenase (biliverdin-IX-beta and delta-forming): SFBmNL_01063.
- 3-Phospho-D-glycerate <=> 3-Phospho-D-glyceroyl phosphate. ATP + 3-Phospho-D-glycerate <=> ADP + 3-Phospho-D-glyceroyl phosphate (R01512, EC 2.7.2.3). Catalysed by phosphoglycerate kinase: pgk (SFBmNL_00206).
- L-Cystathionine <=> L-Homocysteine. L-Cystathionine + H2O <=> L-Homocysteine + Ammonia + Pyruvate (R01286, EC 4.4.1.13). Catalysed by cysteine-S-conjugate beta-lyase: SFBmNL_01106.
- 2-Oxo-5-methylthiopentanoic acid <=> Homomethionine. 2-Oxo-5-methylthiopentanoic acid + L-Amino acid <=> Homomethionine + 2-Oxo acid (R08622, EC 2.6.1.-). Catalysed by branched-chain amino acid aminotransferase: ilvE1, ilvE2.
- 2-Phospho-D-glycerate <=> Phosphoenolpyruvate. 2-Phospho-D-glycerate <=> Phosphoenolpyruvate + H2O (R00658, EC 4.2.1.11). Catalysed by enolase 1/2/3: eno (SFBmNL_00209).
- 2-Phospho-D-glycerate <=> 3-Phospho-D-glycerate (R01518, EC 5.4.2.12). Catalysed by 2,3-bisphosphoglycerate-independent phosphoglycerate mutase: gpmI (SFBmNL_00208).
- Links D-Glyceraldehyde and D-Glycerate. D-Glyceraldehyde + NAD+ + H2O <=> D-Glycerate + NADH + H+ (R01752, EC 1.2.1.3). Catalysed by aldehyde dehydrogenase (NAD+): SFBmNL_00237.
- Phosphatidate <=> CDP-diacylglycerol. CTP + Phosphatidate <=> Diphosphate + CDP-diacylglycerol (R01799, EC 2.7.7.41). Catalysed by phosphatidate cytidylyltransferase: cdsA (SFBmNL_00771).
- Phosphatidate <=> 1-Acyl-sn-glycerol 3-phosphate. Phosphatidate + CoA <=> 1-Acyl-sn-glycerol 3-phosphate + Acyl-CoA (R02241, EC 2.3.1.51). Catalysed by 1-acyl-sn-glycerol-3-phosphate acyltransferase: plsC1 (SFBmNL_01278), plsC2 (SFBmNL_01379).
- Phosphatidylcholine <=> 1,2-Diacyl-sn-glycerol. Phosphatidylcholine + H2O <=> 1,2-Diacyl-sn-glycerol + Choline phosphate (R01312, EC 3.1.4.3). Catalysed by phospholipase C: SFBmNL_00336.
- 1,2-Diacyl-sn-glycerol <=> Phosphatidate. ATP + 1,2-Diacyl-sn-glycerol <=> ADP + Phosphatidate (R02240, EC 2.7.1.107). Catalysed by diacylglycerol kinase (ATP): dgkA (SFBmNL_00567).
- Phosphatidylethanolamine <=> 1,2-Diacyl-sn-glycerol. Phosphatidylethanolamine + H2O <=> 1,2-Diacyl-sn-glycerol + Ethanolamine phosphate (R02052, EC 3.1.4.3). Catalysed by phospholipase C: SFBmNL_00336.
- S-Adenosylmethioninamine + Putrescine <=> Spermidine. S-Adenosylmethioninamine + Putrescine <=> 5'-Methylthioadenosine + Spermidine (R01920, EC 2.5.1.16). Catalysed by spermidine synthase: SFBmNL_00243.
- sn-Glycerol 3-phosphate <=> Glycerone phosphate. sn-Glycerol 3-phosphate + NAD+ <=> Glycerone phosphate + NADH + H+ (R00842, EC 1.1.1.94). Catalysed by glycerol-3-phosphate dehydrogenase (NAD(P)+): SFBmNL_00882.
- sn-Glycerol 3-phosphate <=> Glycerone phosphate. sn-Glycerol 3-phosphate + NADP+ <=> Glycerone phosphate + NADPH + H+ (R00844, EC 1.1.1.94). Catalysed by glycerol-3-phosphate dehydrogenase (NAD(P)+): SFBmNL_00882.
- D-Ribulose 5-phosphate <=> D-Xylulose 5-phosphate (R01529, EC 5.1.3.1). Catalysed by ribulose-phosphate 3-epimerase: SFBmNL_00350.
- D-Fructose 6-phosphate <=> D-Fructose 1,6-bisphosphate. ATP + D-Fructose 6-phosphate <=> ADP + D-Fructose 1,6-bisphosphate (R00756, EC 2.7.1.11). Catalysed by 6-phosphofructokinase 1: pfkA1 (SFBmNL_00099); ATP-dependent phosphofructokinase / diphosphate-dependent phosphofructokinase: pfkA2 (SFBmNL_01301).
- D-Fructose 1,6-bisphosphate <=> Glycerone phosphate + D-Glyceraldehyde 3-phosphate (R01068, EC 4.1.2.13). Catalysed by fructose-bisphosphate aldolase, class II: fba (SFBmNL_01385).
- D-Glyceraldehyde 3-phosphate <=> Glycerone phosphate (R01015, EC 5.3.1.1). Catalysed by triosephosphate isomerase (TIM): tpiA (SFBmNL_00207).
- D-Glyceraldehyde 3-phosphate <=> 3-Phospho-D-glyceroyl phosphate. D-Glyceraldehyde 3-phosphate + Orthophosphate + NAD+ <=> 3-Phospho-D-glyceroyl phosphate + NADH + H+ (R01061, EC 1.2.1.12). Catalysed by glyceraldehyde 3-phosphate dehydrogenase (phosphorylating): gap (SFBmNL_00205).
- D-Glyceraldehyde 3-phosphate + D-Fructose 6-phosphate <=> D-Erythrose 4-phosphate + D-Xylulose 5-phosphate. D-Fructose 6-phosphate + D-Glyceraldehyde 3-phosphate <=> D-Erythrose 4-phosphate + D-Xylulose 5-phosphate (R01067, EC 2.2.1.1). Catalysed by transketolase: SFBmNL_01606, SFBmNL_01607.
- D-Glyceraldehyde 3-phosphate + Sedoheptulose 7-phosphate <=> D-Xylulose 5-phosphate + D-Ribose 5-phosphate. Sedoheptulose 7-phosphate + D-Glyceraldehyde 3-phosphate <=> D-Ribose 5-phosphate + D-Xylulose 5-phosphate (R01641, EC 2.2.1.1). Catalysed by transketolase: SFBmNL_01606, SFBmNL_01607.
- D-Ribose 5-phosphate <=> 5-Phospho-alpha-D-ribose 1-diphosphate. ATP + D-Ribose 5-phosphate <=> AMP + 5-Phospho-alpha-D-ribose 1-diphosphate (R01049, EC 2.7.6.1). Catalysed by ribose-phosphate pyrophosphokinase: prsA (SFBmNL_01589).
- D-Ribose 5-phosphate <=> D-Ribulose 5-phosphate (R01056, EC 5.3.1.6). Catalysed by ribose 5-phosphate isomerase B: rpiB (SFBmNL_00632).
- D-Fructose 6-phosphate <=> D-Fructose 1,6-bisphosphate. Diphosphate + D-Fructose 6-phosphate <=> Orthophosphate + D-Fructose 1,6-bisphosphate (R00764, EC 2.7.1.90). Catalysed by ATP-dependent phosphofructokinase / diphosphate-dependent phosphofructokinase: pfkA2.
- S-Adenosyl-L-methionine <=> S-Adenosylmethioninamine. S-Adenosyl-L-methionine + H+ <=> S-Adenosylmethioninamine + CO2 (R00178, EC 4.1.1.50). Catalysed by S-adenosylmethionine decarboxylase: SFBmNL_00244.
- L-Arginine <=> Urea + L-Ornithine. L-Arginine + H2O <=> L-Ornithine + Urea (R00551, EC 3.5.3.1). Catalysed by arginase: rocF (SFBmNL_01297).
- L-Arginine <=> Agmatine. L-Arginine <=> Agmatine + CO2 (R00566, EC 4.1.1.19). Catalysed by arginine decarboxylase: SFBmNL_01002.
- D-Glucose 1-phosphate <=> alpha-D-Glucose 6-phosphate (R00959, EC 5.4.2.2). Catalysed by phosphoglucomutase: SFBmNL_01000.
- alpha-D-Glucose 6-phosphate <=> beta-D-Glucose 6-phosphate (R02739, EC 5.3.1.9). Catalysed by glucose-6-phosphate isomerase: pgi (SFBmNL_01157).
- beta-D-Glucose 6-phosphate <=> D-Glucono-1,5-lactone 6-phosphate. beta-D-Glucose 6-phosphate + NADP+ <=> D-Glucono-1,5-lactone 6-phosphate + NADPH + H+ (R02736, EC 1.1.1.363, 1.1.1.49). Catalysed by glucose-6-phosphate 1-dehydrogenase: zwf (SFBmNL_00431).
- 6-Phospho-D-gluconate <=> D-Ribulose 5-phosphate. 6-Phospho-D-gluconate + NADP+ <=> D-Ribulose 5-phosphate + CO2 + NADPH + H+ (R01528, EC 1.1.1.44). Catalysed by 6-phosphogluconate dehydrogenase: gnd (SFBmNL_00430).
- 6-Phospho-D-gluconate <=> D-Ribulose 5-phosphate. 6-Phospho-D-gluconate + NAD+ <=> D-Ribulose 5-phosphate + CO2 + NADH + H+ (R10221, EC 1.1.1.343). Catalysed by 6-phosphogluconate dehydrogenase: gnd.
- beta-D-Glucose 6-phosphate <=> D-Glucono-1,5-lactone 6-phosphate. beta-D-Glucose 6-phosphate + NAD+ <=> D-Glucono-1,5-lactone 6-phosphate + NADH + H+ (R10907, EC 1.1.1.363). Catalysed by glucose-6-phosphate 1-dehydrogenase: zwf.
- alpha-D-Glucose 6-phosphate <=> beta-D-Fructose 6-phosphate (R02740, EC 5.3.1.9). Catalysed by glucose-6-phosphate isomerase: pgi.
- alpha-D-Glucose 6-phosphate <=> D-Fructose 6-phosphate (R13199, EC 5.3.1.9). Catalysed by glucose-6-phosphate isomerase: pgi.
- D-Glucose 1-phosphate <=> D-Glucose 6-phosphate (R08639, EC 5.4.2.2). Catalysed by phosphoglucomutase: SFBmNL_01000.
- D-Glucose 6-phosphate <=> D-Glucose. ATP + D-Glucose <=> ADP + D-Glucose 6-phosphate (R00299, EC 2.7.1.2). Catalysed by glucokinase: SFBmNL_00307, SFBmNL_00862.
- D-Glucose 6-phosphate <=> D-Fructose 6-phosphate (R00771, EC 5.3.1.9). Catalysed by glucose-6-phosphate isomerase: pgi.
- Aminofructose 6-phosphate <=> Iminoerythrose 4-phosphate. Aminofructose 6-phosphate + D-Ribose 5-phosphate <=> Iminoerythrose 4-phosphate + Sedoheptulose 7-phosphate (R06590, EC 2.2.1.1). Catalysed by transketolase: SFBmNL_01606, SFBmNL_01607.
- AMP <=> ADP. ATP + AMP <=> 2 ADP (R00127, EC 2.7.4.3). Catalysed by adenylate kinase: adk (SFBmNL_01447).
- IMP <=> Xanthosine 5'-phosphate. IMP + NAD+ + H2O <=> Xanthosine 5'-phosphate + NADH + H+ (R01130, EC 1.1.1.205). Catalysed by IMP dehydrogenase: guaC (SFBmNL_00678).
- Xanthosine 5'-phosphate <=> Xanthine. Xanthosine 5'-phosphate + Diphosphate <=> Xanthine + 5-Phospho-alpha-D-ribose 1-diphosphate (R02142, EC 2.4.2.8). Catalysed by hypoxanthine phosphoribosyltransferase: SFBmNL_01568.
- Xanthosine <=> Xanthine. Xanthosine + Orthophosphate <=> Xanthine + alpha-D-Ribose 1-phosphate (R02297, EC 2.4.2.1). Catalysed by purine-nucleoside phosphorylase: deoD (SFBmNL_00386).
- L-Asparagine <=> L-Aspartate. ATP + L-Aspartate + L-Glutamine + H2O <=> AMP + Diphosphate + L-Asparagine + L-Glutamate (R00578, EC 6.3.5.4). Catalysed by asparagine synthase (glutamine-hydrolysing): asnB (SFBmNL_00097).
- Ethanol <=> Acetaldehyde. Ethanol + NAD+ <=> Acetaldehyde + NADH + H+ (R00754, EC 1.1.1.1). Catalysed by acetaldehyde dehydrogenase / alcohol dehydrogenase: SFBmNL_01415.
- L-Leucine <=> 4-Methyl-2-oxopentanoate. L-Leucine + 2-Oxoglutarate <=> 4-Methyl-2-oxopentanoate + L-Glutamate (R01090, EC 2.6.1.42). Catalysed by branched-chain amino acid aminotransferase: ilvE1, ilvE2.
- beta-D-Glucose <=> beta-D-Glucose 6-phosphate. ATP + beta-D-Glucose <=> ADP + beta-D-Glucose 6-phosphate (R01600, EC 2.7.1.2). Catalysed by glucokinase: SFBmNL_00307, SFBmNL_00862.
- Apo-[acyl-carrier protein] <=> Acyl-carrier protein. CoA + Apo-[acyl-carrier protein] <=> Adenosine 3',5'-bisphosphate + Acyl-carrier protein (R01625, EC 2.7.8.7). Catalysed by holo-[acyl-carrier protein] synthase: acpS (SFBmNL_00076).
- alpha-D-Glucose <=> alpha-D-Glucose 6-phosphate. ATP + alpha-D-Glucose <=> ADP + alpha-D-Glucose 6-phosphate (R01786, EC 2.7.1.2). Catalysed by glucokinase: SFBmNL_00307, SFBmNL_00862.
- 1-(5'-Phosphoribosyl)-5-amino-4-(N-succinocarboxamide)-imidazole <=> 1-(5'-Phosphoribosyl)-5-amino-4-imidazolecarboxamide. 1-(5'-Phosphoribosyl)-5-amino-4-(N-succinocarboxamide)-imidazole <=> Fumarate + 1-(5'-Phosphoribosyl)-5-amino-4-imidazolecarboxamide (R04559, EC 4.3.2.2). Catalysed by adenylosuccinate lyase: purB (SFBmNL_01194).
- Links Sinigrin and Sinigrin-6-phosphate. Sinigrin + Protein N(pi)-phospho-L-histidine <=> Sinigrin-6-phosphate + Protein histidine (R13791, EC 2.7.1.-). Catalysed by beta-glucoside PTS system EIICBA component: SFBmNL_00740, SFBmNL_00752.
- UDP-glucose <=> D-Glucose 1-phosphate. UTP + D-Glucose 1-phosphate <=> Diphosphate + UDP-glucose (R00289, EC 2.7.7.9). Catalysed by UTP--glucose-1-phosphate uridylyltransferase: SFBmNL_00071.
- Sucrose <=> D-Fructose. Sucrose + H2O <=> D-Fructose + D-Glucose (R00801, EC 3.2.1.20). Catalysed by alpha-glucosidase: SFBmNL_00874.
- Sinigrin-6-phosphate + H2O <=> Allyl isothiocyanate + Sulfate + D-Glucose 6-phosphate (R13792, EC 3.2.1.86). Catalysed by 6-phospho-beta-glucosidase: SFBmNL_00742, SFBmNL_00754, SFBmNL_01070.

[Other genes on the map]
- ppdK (SFBmNL_00572): Pyruvate,phosphate dikinase [K01006; EC 2.7.9.1]
- plsX (SFBmNL_00669): Phosphate:acyl-ACP acyltransferase PlsX [K03621; EC 2.3.1.274]

[Modules complete in this genome]
- Shikimate pathway, phosphoenolpyruvate + erythrose-4P => chorismate (M00022)
